GCA_900200035.1 (dienerlab/2026_strain_course): erythritol biosynthesis I
Organism: an organism or community that the file does not name
5 reactions and 15 genes.

1. Ethanol:NADP+ oxidoreductase, EC 1.1.1.2
   NADP + Ethanol <=> H+ + NADPH + Acetaldehyde  (cytosol)
   Genes: FZTC01000006_1_37 or FZTC01000010_1_146 or FZTC01000010_1_87 or FZTC01000012_1_157 or FZTC01000014_1_18 or FZTC01000017_1_269 or FZTC01000018_1_22 or FZTC01000019_1_787 or FZTC01000022_1_271 or FZTC01000022_1_315 or FZTC01000023_1_36 or FZTC01000034_1_175 or FZTC01000034_1_176
   KEGG R00746; MetaNetX MNXR95726

2. Glycerol:NADP+ oxidoreductase, EC 1.1.1.21
   NADP + Glycerol <=> H+ + NADPH + D-Glyceraldehyde  (cytosol)
   Genes: FZTC01000006_1_37 or FZTC01000010_1_146 or FZTC01000010_1_87 or FZTC01000012_1_157 or FZTC01000014_1_18 or FZTC01000015_1_1 or FZTC01000015_1_780 or FZTC01000017_1_269 or FZTC01000018_1_22 or FZTC01000019_1_787 or FZTC01000022_1_271 or FZTC01000022_1_315 or FZTC01000023_1_36 or FZTC01000034_1_175 or FZTC01000034_1_176
   KEGG R01041; MetaNetX MNXR95711

3. (R)-Mevalonate:NADP+ oxidoreductase, EC 1.1.1.2
   NADPH + Mevaldate => NADP + Mevalonic acid  (cytosol)
   Genes: FZTC01000006_1_37 or FZTC01000010_1_146 or FZTC01000010_1_87 or FZTC01000012_1_157 or FZTC01000014_1_18 or FZTC01000017_1_269 or FZTC01000018_1_22 or FZTC01000019_1_787 or FZTC01000022_1_271 or FZTC01000022_1_315 or FZTC01000023_1_36 or FZTC01000034_1_175 or FZTC01000034_1_176
   KEGG R02247; MetaNetX MNXR107404

4. indole-3-ethanol:NADP+ oxidoreductase, EC 1.1.1.2
   NADP + Tryptophol <=> H+ + NADPH + Indoleacetaldehyde  (cytosol)
   Genes: FZTC01000006_1_37 or FZTC01000010_1_146 or FZTC01000010_1_87 or FZTC01000012_1_157 or FZTC01000014_1_18 or FZTC01000017_1_269 or FZTC01000018_1_22 or FZTC01000019_1_787 or FZTC01000022_1_271 or FZTC01000022_1_315 or FZTC01000023_1_36 or FZTC01000034_1_175 or FZTC01000034_1_176
   KEGG R02680; MetaNetX MNXR107662

5. 6-Hydroxyhexanoate:NADP+ oxidoreductase, EC 1.1.1.2
   NADP + 6-Hydroxyhexanoate <=> H+ + NADPH + 6-Oxohexanoate  (cytosol)
   Genes: FZTC01000006_1_37 or FZTC01000010_1_146 or FZTC01000010_1_87 or FZTC01000012_1_157 or FZTC01000014_1_18 or FZTC01000017_1_269 or FZTC01000018_1_22 or FZTC01000019_1_787 or FZTC01000022_1_271 or FZTC01000022_1_315 or FZTC01000023_1_36 or FZTC01000034_1_175 or FZTC01000034_1_176
   KEGG R05231; MetaNetX MNXR109407

Genes: FZTC01000006_1_37, FZTC01000010_1_146, FZTC01000010_1_87, FZTC01000012_1_157, FZTC01000014_1_18, FZTC01000017_1_269, FZTC01000018_1_22, FZTC01000019_1_787, FZTC01000022_1_271, FZTC01000022_1_315, FZTC01000023_1_36, FZTC01000034_1_175, FZTC01000034_1_176, FZTC01000015_1_1, FZTC01000015_1_780